Sulfur metabolism in an organism or community that the file does not name
Subsystem of S81_minglc_871_04-11-2021 (andreas-wagner-uzh/community-assembly-2022), a genome-scale metabolic model of an organism or community that the file does not name. It holds 3 reactions.
The model file names no subsystems; reactions are grouped by the subsystem or pathway that their identifiers have in BiGG, VMH, KEGG or MetaCyc, so a group may be only a fragment of its pathway.

1. Sulfite:oxygen oxidoreductase
   H2O2 + Sulfate -> H2O + O2 + Sulfite  (cytosol)

2. Sulfur:oxygen oxidoreductase
   H2O + O2 + S <-> Sulfite  (cytosol)

3. sulfur:oxygen oxidoreductase (hydrogen-sulfide- and sulfite-forming)
   4 H2O + O2 + 4 S <-> 2 H+ + 2 H2S + 2 Sulfite  (cytosol)